AGORA2 Escherichia coli KTE3: Valine, leucine, and isoleucine metabolism
Organism: Escherichia coli KTE3
32 reactions and 37 genes.

reaction | equation | compartment | EC | gene rule | PMID
ACOADH2: acyl-CoA dehydrogenase (Isobutiryl-CoA) | 2 isobutyryl-CoA(4-) + O2 => 2 2-Methylprop-2-enoyl-CoA + 2 Water | cytosol | 1.3.8.1 | WAU_RS19420 | -
ALAM: (2S)-alpha-Leucine 2,3-aminomutase | L-leucine <=> (3R)-beta-Leucine | cytosol | - | WP_001298341.1 or WAU_RS09670 | -
DHAD1: dihydroxy-acid dehydratase (2,3-dihydroxy-3-methylbutanoate) | (R)-2,3-Dihydroxy-3-methylbutanoate => 3-methyl-2-oxobutanoate + Water | cytosol | 4.2.1.9 | 1169316.3.4733.peg | -
3MOBS: 3-methyl-2-oxobutanoate synthase | 3-Carboxy-3-hydroxy-4-methylpentanoate + Coenzyme A + proton <=> 3-methyl-2-oxobutanoate + Acetyl-CoA + Water | cytosol | 2.3.3.13, 4.1.3.12 | 1169316.3.802.peg | -
VALTA: Valine Transaminase | 2-Oxoglutarate + L-valine <=> 3-methyl-2-oxobutanoate + L-glutamate | cytosol | 2.6.1.42, 2.6.1.6 | 1169316.3.4732_18.peg | -
VPAMTr: Valine-pyruvate aminotransferase, reversible | Pyruvate + L-valine <=> 3-methyl-2-oxobutanoate + L-alanine | cytosol | 2.6.1.66 | 1169316.3.4541.peg | -
ILETA: Isoleucine Transaminase | 2-Oxoglutarate + L-isoleucine <=> 3-methyl-2-oxopentanoate + L-glutamate | cytosol | 2.6.1.42 | 1169316.3.4732_18.peg | -
OIVD3: 2-oxoisovalerate dehydrogenase (acylating; 3-methyl-2-oxopentanoate) | 3-methyl-2-oxopentanoate + Coenzyme A + Nicotinamide adenine dinucleotide => 2-methylbutanoyl-CoA(4-) + Carbon dioxide + Nicotinamide adenine dinucleotide - reduced | cytosol | 1.2.1.25 | - | -
ACOAD20: (S)-2-methylbutanoyl-CoA:oxygen 2,3-oxidoreductase | 2 2-methylbutanoyl-CoA(4-) + O2 => 2 2-methylcrotonoyl-CoA(4-) + 2 Water | cytosol | 1.3.8.1 | WAU_RS19420 | -
LEUTA: Leucine Transaminase | 2-Oxoglutarate + L-leucine <=> 4-methyl-2-oxopentanoate + L-glutamate | cytosol | 2.6.1.42, 2.6.1.6, 2.6.1.67 | 1169316.3.4732_18.peg | -
OIVD1r: 2-oxoisovalerate dehydrogenase (acylating; 4-methyl-2-oxopentaoate) | 4-methyl-2-oxopentanoate + Coenzyme A + Nicotinamide adenine dinucleotide <=> Carbon dioxide + Isovaleryl-CoA + Nicotinamide adenine dinucleotide - reduced | cytosol | 1.2.1.25 | - | -
HIBD: 3 hydroxyisobutyrate dehydrogenase | 3-hydroxy-2-methylpropanoate + Nicotinamide adenine dinucleotide => 2-methyl-3-oxopropanoate + proton + Nicotinamide adenine dinucleotide - reduced | cytosol | 1.1.1.31 | WAU_RS09320 or WAU_RS01285 | -
IPMD2: (2R,3S)-3-methylmalate:NAD+ oxidoreductase | D-erythro-3-Methylmalate + Nicotinamide adenine dinucleotide => 2-Oxobutanoate + Carbon dioxide + Nicotinamide adenine dinucleotide - reduced | cytosol | - | 1169316.3.801.peg | -
ACHBPL: (S)-2-Aceto-2-hydroxybutanoate pyruvate-lyase (carboxylating) | 2-Oxobutanoate + Hydroxy ethyl Thiamin diphosphate <=> (S)-2-Aceto-2-hydroxybutanoate + Thiamine diphosphate | cytosol | 2.2.1.6 | 1169316.3.4645_7.peg or 1169316.3.4646_6.peg or 1169316.3.4730_6.peg or 1169316.3.4731_7.peg or 1169316.3.806_6.peg or 1169316.3.807_7.peg | -
2AHBUTI: (S)-2-Aceto-2-hydroxybutanoate isomerase | (S)-2-Aceto-2-hydroxybutanoate <=> (R)-3-Hydroxy-3-methyl-2-oxopentanoate | cytosol | 1.1.1.86, 5.4.99.3 | (WP_001296589.1 or WAU_RS01730) or (WAU_RS01730 or WP_001296589.1) | -
23DHMPO: (R)-2,3-Dihydroxy-3-methylpentanoate:NADP+ oxidoreductase | (R)-2,3-Dihydroxy-3-methylpentanoate + Nicotinamide adenine dinucleotide phosphate <=> (R)-3-Hydroxy-3-methyl-2-oxopentanoate + proton + Nicotinamide adenine dinucleotide phosphate - reduced | cytosol | 1.1.1.86 | (WAU_RS01730 or WP_001296589.1) or (WAU_RS01730 or WP_001296589.1) | -
KARA2: ketol-acid reductoisomerase (2-Acetolactate) | (S)-2-Aceto-2-hydroxybutanoate + proton + Nicotinamide adenine dinucleotide phosphate - reduced <=> (R)-2,3-Dihydroxy-3-methylpentanoate + Nicotinamide adenine dinucleotide phosphate | cytosol | 1.1.1.86 | 1169316.3.4736.peg | -
DHAD2: Dihydroxy-acid dehydratase (2,3-dihydroxy-3-methylpentanoate) | (R)-2,3-Dihydroxy-3-methylpentanoate => 3-methyl-2-oxopentanoate + Water | cytosol | 4.2.1.9 | 1169316.3.4733.peg | -
ACLS_a: pyruvatethiamin diphosphate acetaldehydetransferase | proton + Pyruvate + Thiamine diphosphate => Carbon dioxide + Hydroxy ethyl Thiamin diphosphate | cytosol | 2.2.1.6 | ((WAU_RS02180 or WAU_RS20235 or WAU_RS01760) and (WAU_RS02185 or WP_001252744.1 or WAU_RS01755 or WAU_RS20230)) or WAU_RS20050 or (WP_000168473.1 or WP_000751617.1) | -
ACLS_b: 2-Acetolactate pyruvate-lyase (carboxylating) | (S)-2-Acetolactate + Thiamine diphosphate <=> Hydroxy ethyl Thiamin diphosphate + Pyruvate | cytosol | 2.2.1.6 | 1169316.3.4645_7.peg or 1169316.3.4646_6.peg or 1169316.3.4730_6.peg or 1169316.3.4731_7.peg or 1169316.3.806_6.peg or 1169316.3.807_7.peg | -
ACLS: acetolactate synthase | proton + 2 Pyruvate => (S)-2-Acetolactate + Carbon dioxide | cytosol | 2.2.1.6 | WP_000751617.1 or WP_000168473.1 | -
ALACI: (S)-2-Acetolactate isomerase | (S)-2-Acetolactate <=> 2-Oxo-3-hydroxyisovalerate | cytosol | 5.4.99.3, 1.1.1.86 | 1169316.3.4736.peg | -
KARA3: ketol-acid reductoisomerase (2,3-dihydroxy-3-methylbutanoate) | (R)-2,3-Dihydroxy-3-methylbutanoate + Nicotinamide adenine dinucleotide phosphate <=> 2-Oxo-3-hydroxyisovalerate + proton + Nicotinamide adenine dinucleotide phosphate - reduced | cytosol | 1.1.1.86 | 1169316.3.4736.peg | -
KARA1: ketol-acid reductoisomerase (2,3-dihydroxy-3-methylbutanoate) | (R)-2,3-Dihydroxy-3-methylbutanoate + Nicotinamide adenine dinucleotide phosphate <=> (S)-2-Acetolactate + proton + Nicotinamide adenine dinucleotide phosphate - reduced | cytosol | 1.1.1.86 | 1169316.3.4736.peg | -
LPAMS: Lipoamide synthase | S-Acetyldihydrolipoamide + Thiamine diphosphate => Hydroxy ethyl Thiamin diphosphate + lipoamide | cytosol | 1.2.4.1 | WAU_RS20050 | -
IPMDr: 3-isopropylmalate dehydrogenase (EC 1.1.1.85) | 3-Carboxy-2-hydroxy-4-methylpentanoate + Nicotinamide adenine dinucleotide <=> 3-Carboxy-4-methyl-2-oxopentanoate + proton + Nicotinamide adenine dinucleotide - reduced | cytosol | 1.1.1.85 | 1169316.3.801.peg | -
OMCDC: 2-Oxo-4-methyl-3-carboxypentanoate decarboxylation | 3-Carboxy-4-methyl-2-oxopentanoate + proton => 4-methyl-2-oxopentanoate + Carbon dioxide | cytosol | 1.1.1.85 | - | -
IPPMIa: 3-isopropylmalate dehydratase | 3-Carboxy-2-hydroxy-4-methylpentanoate <=> 2-Isopropylmaleate + Water | cytosol | 4.2.1.33 | 1169316.3.799_16.peg or 1169316.3.800_15.peg | -
IPPMIb: 2-isopropylmalate hydratase | 2-Isopropylmaleate + Water <=> 3-Carboxy-3-hydroxy-4-methylpentanoate | cytosol | 4.2.1.33 | 1169316.3.799_16.peg or 1169316.3.800_15.peg | -
MACCOAT: 2-Methylacetyl-CoA thiolase | 2-methylacetoacetyl-CoA(4-) + Coenzyme A => Acetyl-CoA + Propanoyl-CoA | cytosol | 2.3.1.16 | WAU_RS09315 or WP_000438747.1 or WP_000531977.1 or WAU_RS01290 | -
MMCOAHL: (2R,3S)-2-methylmalyl-CoA hydro-lyase (2-methylfumaryl-CoA-forming) | L-erythro-3-Methylmalyl-CoA <=> Water + proton + Mesaconyl-CoA | cytosol | - | WP_001059070.1 or WAU_RS09320 or WAU_RS01285 | -
MMSAD2: methylmalonate-semialdehyde dehydrogenase (propanol) | Coenzyme A + Nicotinamide adenine dinucleotide + Propanal => proton + Nicotinamide adenine dinucleotide - reduced + Propanoyl-CoA | cytosol | 1.2.1.27 | WAU_RS22505 | -